One subsystem of lane122s000529_megahit (franciscozorrilla/soil_auxo), a genome-scale metabolic model of an organism or community that the file does not name: 49 reactions and 27 genes.
The model file names no subsystems; reactions are grouped by the subsystem or pathway that their identifiers have in BiGG, VMH, KEGG or MetaCyc, so a group may be only a fragment of its pathway.

reaction | equation | compartment | EC | gene rule | PMID
Arsenate reductase | Arsenate + 2 Reduced glutathione + 2 H+ -> Arsenite + Oxidized glutathione + H2O | cytosol | 1.20.4.1 | k141_542_flag_1_multi_10_0000_len_14092_7 | -
Chloride ion transport in via diffusion (periplasm) | Chloride [periplasm] -> Chloride [cytosol] | several | - | - | -
Cyanide sulfurtransferase (periplasmic) | Hydrogen cyanide + Thiosulfate -> H+ + Sulfite + Thiocyanate | periplasm | 2.8.1.1 | k141_648_flag_1_multi_8_0000_len_5840_2 | -
FMNH2-dependent monooxygenase | Reduced FMN + Isethionic acid + O2 -> FMN C17H19N4O9P + Glycolaldehyde + H2O + H+ + Sulfite | cytosol | 1.14.14.5 | k141_697_flag_1_multi_10_9968_len_37481_13 | -
FMNH2-dependent monooxygenase (methanesulfonate) | Reduced FMN + Methanesulfonate + O2 -> Formaldehyde + FMN C17H19N4O9P + H2O + H+ + Sulfite | cytosol | 1.14.14.34, 1.14.14.5 | k141_697_flag_1_multi_10_9968_len_37481_13 | -
FMNH2-dependent monooxygenase (ethanesulfonate) | Ethanesulfonate + Reduced FMN + O2 -> Acetaldehyde + FMN C17H19N4O9P + H2O + H+ + Sulfite | cytosol | - | k141_697_flag_1_multi_10_9968_len_37481_13 | -
FMNH2-dependent monooxygenase (butanesulfonate) | Butanesulfonate + Reduced FMN + O2 -> Butanal + FMN C17H19N4O9P + H2O + H+ + Sulfite | cytosol | 1.14.14.5 | k141_697_flag_1_multi_10_9968_len_37481_13 | -
FMNH2-dependent monooxygenase (sulfoacetate) | Reduced FMN + O2 + Sulfoacetate -> FMN C17H19N4O9P + Glyoxylate + H2O + H+ + Sulfite | cytosol | - | k141_697_flag_1_multi_10_9968_len_37481_13 | -
Iron (II) transport via ABC system (periplasm) | ATP [cytosol] + Fe2+ [periplasm] + H2O [cytosol] -> ADP [cytosol] + Fe2+ [cytosol] + H+ [cytosol] + Phosphate [cytosol] | several | - | k141_633_flag_0_multi_12_9971_len_49482_11 | -
Iron (+2) transport in via permease (no H+) | Fe2+ [periplasm] -> Fe2+ [cytosol] | several | - | k141_485_flag_1_multi_11_6718_len_18119_4 | -
Fe-enterobactin transport via ABC system (periplasm) | ATP [cytosol] + Fe-enterobactin [periplasm] + H2O [cytosol] -> ADP [cytosol] + Fe-enterobactin [cytosol] + H+ [cytosol] + Phosphate [cytosol] | several | 3.6.3.34 | k141_85_flag_1_multi_11_0000_len_15373_4 | -
Fe-enterobactin reduction (Fe(III)-unloading) | 2 Fe-enterobactin + Reduced riboflavin -> 2 Enterochelin + 2 Fe2+ + 2 H+ + Riboflavin C17H20N4O6 | cytosol | - | - | -
Enterochelin transport (secretion periplasm) | Enterochelin [periplasm] + H+ [periplasm] -> Enterochelin [extracellular space] + H+ [cytosol] | several | - | - | -
Mercury (Hg+2) ABC transporter (periplasm) | ATP [cytosol] + H2O [cytosol] + Mercury charged 2 [cytosol] -> ADP [cytosol] + H+ [cytosol] + Mercury charged 2 [periplasm] + Phosphate [cytosol] | several | - | k141_182_flag_1_multi_14_0000_len_6169_1 | -
Molybdate transport via ABC system (periplasm) | ATP [cytosol] + H2O [cytosol] + Molybdate [periplasm] -> ADP [cytosol] + H+ [cytosol] + Molybdate [cytosol] + Phosphate [cytosol] | several | 3.6.3.29 | k141_485_flag_1_multi_11_6718_len_18119_15 or k141_647_flag_0_multi_11_9972_len_87036_67 or k141_647_flag_0_multi_11_9972_len_87036_68 or (k141_485_flag_1_multi_11_6718_len_18119_15 and k141_544_flag_1_multi_10_0000_len_19232_12) or (k141_485_flag_1_multi_11_6718_len_18119_15 and k141_589_flag_1_multi_10_9720_len_31601_5) or (k141_544_flag_1_multi_10_0000_len_19232_12 and k141_647_flag_0_multi_11_9972_len_87036_68) or (k141_589_flag_1_multi_10_9720_len_31601_5 and k141_647_flag_0_multi_11_9972_len_87036_68) or (k141_485_flag_1_multi_11_6718_len_18119_15 and k141_544_flag_1_multi_10_0000_len_19232_12 and k141_589_flag_1_multi_10_9720_len_31601_5) or (k141_589_flag_1_multi_10_9720_len_31601_2 and k141_589_flag_1_multi_10_9720_len_31601_3 and k141_589_flag_1_multi_10_9720_len_31601_4 and k141_589_flag_1_multi_10_9720_len_31601_5) | -
Sodium transport out via proton antiport (cytoplasm to periplasm) | H+ [periplasm] + Sodium [cytosol] -> H+ [cytosol] + Sodium [periplasm] | several | - | k141_589_flag_1_multi_10_9720_len_31601_19 | -
Ammonia reversible transport (periplasm) | Ammonium [periplasm] <-> Ammonium [cytosol] | several | - | none (spontaneous) | -
O2 transport via diffusion (periplasm) | O2 [periplasm] <-> O2 [cytosol] | several | - | none (spontaneous) | -
Phosphate transport via ABC system (uptake, periplasm) | ATP [cytosol] + H2O [cytosol] + Phosphate [periplasm] -> ADP [cytosol] + H+ [cytosol] + 2 Phosphate [cytosol] | several | 3.6.3.27 | k141_485_flag_1_multi_11_6718_len_18119_15 | -
Salmochelin S4 Fe III transport via ABC system periplasm | ATP [cytosol] + H2O [cytosol] + Salmochelin-S4-Fe-III [periplasm] -> ADP [cytosol] + H+ [cytosol] + Phosphate [cytosol] + Salmochelin-S4-Fe-III [cytosol] | several | - | k141_85_flag_1_multi_11_0000_len_15373_4 | -
Salmochelin S4 Fe III reduction Fe III unloading | Reduced riboflavin + 2 Salmochelin-S4-Fe-III -> 2 Fe2+ + 4 H+ + Riboflavin C17H20N4O6 + 2 Salmochelin-S4 | cytosol | - | - | -
Salmochelin S4 transport secretion periplasm | H+ [periplasm] + Salmochelin-S4 [periplasm] -> H+ [cytosol] + Salmochelin-S4 [extracellular space] | several | - | - | -
Selenite transport via diffusion, cytosol | Selenite [extracellular space] <-> Selenite [cytosol] | several | - | - | -
Selenate transport via proton symport (periplasm) | 2 H+ [periplasm] + Selenate [periplasm] -> 2 H+ [cytosol] + Selenate [cytosol] | several | - | k141_485_flag_1_multi_11_6718_len_18119_15 or k141_647_flag_0_multi_11_9972_len_87036_68 | -
Selenate reductase | Menaquinol 8 + Selenate -> H2O + Menaquinone 8 + Selenite | cytosol | - | k141_110_flag_1_multi_9_0000_len_7728_2 | -
Selenite transport via proton symport (periplasm) | H+ [periplasm] + Selenite [periplasm] -> H+ [cytosol] + Selenite [cytosol] | several | - | k141_485_flag_1_multi_11_6718_len_18119_15 or k141_647_flag_0_multi_11_9972_len_87036_68 | -
Sulfate transport via ABC system (periplasm) | ATP [cytosol] + H2O [cytosol] + Sulfate [periplasm] -> ADP [cytosol] + H+ [cytosol] + Phosphate [cytosol] + Sulfate [cytosol] | several | 3.6.3.25 | k141_485_flag_1_multi_11_6718_len_18119_15 or k141_647_flag_0_multi_11_9972_len_87036_67 or k141_647_flag_0_multi_11_9972_len_87036_68 or (k141_485_flag_1_multi_11_6718_len_18119_15 and k141_544_flag_1_multi_10_0000_len_19232_12) or (k141_485_flag_1_multi_11_6718_len_18119_15 and k141_589_flag_1_multi_10_9720_len_31601_5) or (k141_544_flag_1_multi_10_0000_len_19232_12 and k141_647_flag_0_multi_11_9972_len_87036_68) or (k141_589_flag_1_multi_10_9720_len_31601_5 and k141_647_flag_0_multi_11_9972_len_87036_68) or (k141_485_flag_1_multi_11_6718_len_18119_15 and k141_544_flag_1_multi_10_0000_len_19232_12 and k141_589_flag_1_multi_10_9720_len_31601_5) or (k141_589_flag_1_multi_10_9720_len_31601_2 and k141_589_flag_1_multi_10_9720_len_31601_3 and k141_589_flag_1_multi_10_9720_len_31601_4 and k141_589_flag_1_multi_10_9720_len_31601_5) | -
Thiosulfate transport via ABC system (periplasm) | ATP [cytosol] + H2O [cytosol] + Thiosulfate [periplasm] -> ADP [cytosol] + H+ [cytosol] + Phosphate [cytosol] + Thiosulfate [cytosol] | several | 3.6.3.25 | k141_485_flag_1_multi_11_6718_len_18119_15 or k141_647_flag_0_multi_11_9972_len_87036_68 or (k141_485_flag_1_multi_11_6718_len_18119_15 and k141_544_flag_1_multi_10_0000_len_19232_12) or (k141_485_flag_1_multi_11_6718_len_18119_15 and k141_589_flag_1_multi_10_9720_len_31601_5) or (k141_544_flag_1_multi_10_0000_len_19232_12 and k141_647_flag_0_multi_11_9972_len_87036_68) or (k141_589_flag_1_multi_10_9720_len_31601_5 and k141_647_flag_0_multi_11_9972_len_87036_68) or (k141_485_flag_1_multi_11_6718_len_18119_15 and k141_544_flag_1_multi_10_0000_len_19232_12 and k141_589_flag_1_multi_10_9720_len_31601_5) or (k141_589_flag_1_multi_10_9720_len_31601_2 and k141_589_flag_1_multi_10_9720_len_31601_3 and k141_589_flag_1_multi_10_9720_len_31601_4 and k141_589_flag_1_multi_10_9720_len_31601_5) | -
Calcium / sodium antiporter (1:1) | Calcium [cytosol] + Sodium [periplasm] <-> Calcium [periplasm] + Sodium [cytosol] | several | - | - | -
Cadmium (Cd+2) ABC transporter (periplasm) | ATP [cytosol] + Cadmium [cytosol] + H2O [cytosol] -> ADP [cytosol] + Cadmium [periplasm] + H+ [cytosol] + Phosphate [cytosol] | several | 3.6.3.3, 3.6.3.46 | k141_182_flag_1_multi_14_0000_len_6169_1 | -
Cadmium (+2) transport in via permease (no H+) | Cadmium [periplasm] -> Cadmium [cytosol] | several | - | k141_485_flag_1_multi_11_6718_len_18119_4 | -
Cadmium (Cd+2) transport out via proton antiport (periplasm) | Cadmium [cytosol] + H+ [periplasm] -> Cadmium [periplasm] + H+ [cytosol] | several | - | k141_548_flag_1_multi_9_9896_len_10536_5 | -
Cobalt (Co+2) ABC transporter (periplasm) | ATP [cytosol] + Co2+ [cytosol] + H2O [cytosol] -> ADP [cytosol] + Co2+ [periplasm] + H+ [cytosol] + Phosphate [cytosol] | several | - | k141_182_flag_1_multi_14_0000_len_6169_1 | -
Cobalt transport in via permease (no H+) | Co2+ [periplasm] -> Co2+ [cytosol] | several | - | k141_485_flag_1_multi_11_6718_len_18119_4 | -
Cobalt (Co+2) transport out via proton antiport (periplasm) | Co2+ [cytosol] + H+ [periplasm] -> Co2+ [periplasm] + H+ [cytosol] | several | - | k141_548_flag_1_multi_9_9896_len_10536_5 | -
Cobalt II transport via ABC system periplasm I | ATP [cytosol] + Co2+ [periplasm] + H2O [cytosol] -> ADP [cytosol] + Co2+ [cytosol] + H+ [cytosol] + Phosphate [cytosol] | several | - | k141_338_flag_1_multi_10_0000_len_25090_17 | -
Copper (Cu+2) ABC transporter (periplasm) | ATP [cytosol] + Copper [cytosol] + H2O [cytosol] -> ADP [cytosol] + Copper [periplasm] + H+ [cytosol] + Phosphate [cytosol] | several | 3.6.3.4 | k141_182_flag_1_multi_14_0000_len_6169_1 | -
Copper transport in via permease (no H+) | Copper [periplasm] -> Copper [cytosol] | several | - | k141_485_flag_1_multi_11_6718_len_18119_4 | -
Potassium transport in via proton symport (periplasm) | H+ [periplasm] + Potassium [periplasm] -> H+ [cytosol] + Potassium [cytosol] | several | - | k141_419_flag_1_multi_10_0000_len_27009_4 | -
Potassium transport out via proton antiport (periplasm) | H+ [periplasm] + Potassium [cytosol] -> H+ [cytosol] + Potassium [periplasm] | several | - | k141_589_flag_1_multi_10_9720_len_31601_19 | -
Manganese (Mn+2) transport out via proton antiport (periplasm) | H+ [periplasm] + Manganese [cytosol] -> H+ [cytosol] + Manganese [periplasm] | several | - | k141_548_flag_1_multi_9_9896_len_10536_5 | -
Manganese transport in via permease (no H+) | Manganese [periplasm] -> Manganese [cytosol] | several | - | k141_485_flag_1_multi_11_6718_len_18119_4 | -
Nickle (Ni+2) ABC transporter (periplasm) | ATP [cytosol] + H2O [cytosol] + Nickel [cytosol] -> ADP [cytosol] + H+ [cytosol] + Nickel [periplasm] + Phosphate [cytosol] | several | 3.6.3.24 | k141_182_flag_1_multi_14_0000_len_6169_1 | -
Nickel transport via ABC system (uptake, periplasm) | ATP [cytosol] + H2O [cytosol] + Nickel [periplasm] -> ADP [cytosol] + H+ [cytosol] + Nickel [cytosol] + Phosphate [cytosol] | several | 3.6.3.24 | k141_616_flag_1_multi_15_0000_len_2697_1 or (k141_172_flag_1_multi_7_0000_len_7251_8 and k141_172_flag_1_multi_7_0000_len_7251_9) or (k141_172_flag_1_multi_7_0000_len_7251_6 and k141_172_flag_1_multi_7_0000_len_7251_9 and k141_248_flag_1_multi_12_0000_len_23214_12 and k141_468_flag_1_multi_7_0000_len_1638_1) | -
Nickle (Ni+2) transport out via proton antiport (periplasm) | H+ [periplasm] + Nickel [cytosol] -> H+ [cytosol] + Nickel [periplasm] | several | - | k141_548_flag_1_multi_9_9896_len_10536_5 | -
Zinc (Zn+2) ABC transporter, efflux (periplasm) | ATP [cytosol] + H2O [cytosol] + Zinc [cytosol] -> ADP [cytosol] + H+ [cytosol] + Phosphate [cytosol] + Zinc [periplasm] | several | 3.6.3.5 | k141_182_flag_1_multi_14_0000_len_6169_1 | -
Zinc transport in via permease (no H+) | Zinc [periplasm] -> Zinc [cytosol] | several | - | k141_485_flag_1_multi_11_6718_len_18119_4 | -
Zinc (Zn+2) transport out via proton antiport (periplasm) | H+ [periplasm] + Zinc [cytosol] -> H+ [cytosol] + Zinc [periplasm] | several | - | k141_548_flag_1_multi_9_9896_len_10536_5 | -
Zinc (Zn+2) transport via ABC system (periplasm) | ATP [cytosol] + H2O [cytosol] + Zinc [periplasm] -> ADP [cytosol] + H+ [cytosol] + Phosphate [cytosol] + Zinc [cytosol] | several | 3.6.3.5 | k141_521_flag_0_multi_11_0000_len_29146_10 | -

Subsystem: Inorganic Ion Transport and Metabolism